One subsystem of F_ich_giusi (klamt-lab/SACA_calculations), a genome-scale metabolic model of an organism or community that the file does not name: 12 reactions and 11 genes.
The model file names no subsystems; reactions are grouped by the subsystem or pathway that their identifiers have in BiGG, VMH, KEGG or MetaCyc, so a group may be only a fragment of its pathway.

1. Succinyl-diaminopimelate desuccinylase, EC 3.5.1.18
   H2O + N-Succinyl-LL-2,6-diaminoheptanedioate → LL-2,6-Diaminoheptanedioate + Succinate  (cytosol)
   Genes: CPLX0-3161

2. Diaminopimelate epimerase, EC 5.1.1.7
   LL-2,6-Diaminoheptanedioate ⇌ Meso-2,6-Diaminoheptanedioate  (cytosol)
   Genes: CPLX0-7997

3. Diaminopimelate decarboxylase, EC 4.1.1.20
   Meso-2,6-Diaminoheptanedioate + H+ → CO2 + L-Lysine  (cytosol)
   Genes: DIAMINOPIMDECARB-CPLX

4. Succinyldiaminopimelate transaminase, EC 2.6.1.17
   2-Oxoglutarate + N-Succinyl-LL-2,6-diaminoheptanedioate ⇌ L-Glutamate + N-Succinyl-2-L-amino-6-oxoheptanedioate  (cytosol)
   Genes: PSERTRANSAM-CPLX

5. Dihydrodipicolinate synthase
   L-Aspartate 4-semialdehyde + Pyruvate → 2,3-Dihydrodipicolinate + 2 H2O + H+  (cytosol)
   Genes: DIHYDRODIPICSYN-CPLX

6. Dihydrodipicolinate reductase (NADPH), EC 1.3.1.26
   2,3-Dihydrodipicolinate + H+ + NADPH → NADP+ + 2,3,4,5-Tetrahydrodipicolinate  (cytosol)
   Genes: DIHYDROPICRED-CPLX

7. Tetrahydrodipicolinate succinylase, EC 2.3.1.117
   H2O + Succinyl-CoA + 2,3,4,5-Tetrahydrodipicolinate → CoA + N-Succinyl-2-L-amino-6-oxoheptanedioate  (cytosol)
   Genes: CPLX0-3181

8. Aspartate kinase, EC 2.7.2.4
   L-Aspartate + ATP ⇌ 4-Phospho-L-aspartate + ADP  (cytosol)
   Genes: ASPKINIHOMOSERDEHYDROGI-CPLX

9. Aspartate-semialdehyde dehydrogenase, EC 1.2.1.11
   L-Aspartate 4-semialdehyde + NADP+ + Phosphate ⇌ 4-Phospho-L-aspartate + H+ + NADPH  (cytosol)
   Genes: ASP-SEMIALDEHYDE-DEHYDROGENASE-CPLX

10. Homoserine dehydrogenase (NADPH), EC 1.1.1.3
   L-Aspartate 4-semialdehyde + H+ + NADPH → L-Homoserine + NADP+  (cytosol)
   Genes: ASPKINIHOMOSERDEHYDROGI-CPLX

11. Homoserine kinase, EC 2.7.1.39
   ATP + L-Homoserine → ADP + H+ + O-Phospho-L-homoserine  (cytosol)
   Genes: HOMOSERKIN-CPLX

12. Threonine synthase, EC 4.2.3.1
   H2O + O-Phospho-L-homoserine → Phosphate + L-Threonine  (cytosol)
   Genes: THRESYN-MONOMER

Subsystem: Threonine and Lysine Metabolism